One subsystem of mergedModel (LewisLabUCSD/celegans_reconciliation), a genome-scale metabolic model of Caenorhabditis elegans: 18 reactions and 19 genes.

- 1-Acyl-glycerone 3-phosphate + hydroxy alkyl chain ⇌ H+ + R total + Alkyl-glycerone 3-phosphate in the cytosol. 1-Acyl-glycerone-3-phosphate:long-chain-alcohol O-3-phospho-2-oxopropanyltransferase, encoded by ads-1. GENE_LIST: ads-1
Equation: [c] : adhap + alkylR1oh = Rtotal + akdhap + h
- H+ + NADPH + Alkyl-glycerone 3-phosphate ⇌ 1-Alkyl-sn-glycerol 3-phosphate + NADP+ in the cytosol. 1-acylglycerone phosphate reductase, encoded by TBD. GENE_LIST:
Equation: [c] : akdhap + h + nadph = akgp + nadp
- 1-Alkyl-sn-glycerol 3-phosphate + Acetyl-CoA → CoA + 2-Acetyl-1-alkyl-sn-glycero-3-phosphate in the cytosol. Acetyl-CoA:1-alkyl-sn-glycero-3-phosphate 2-O-acetyltransferase, encoded by unknown gene. GENE_LIST:
Equation: [c] : accoa + akgp = coa + acakgp
- H2O + 2-Acetyl-1-alkyl-sn-glycero-3-phosphate → Phosphate + 2-Acetyl-1-alkyl-sn-glycerol in the cytosol. 1-Alkyl-2-acetyl-sn-glycero-3-phosphate phosphohydrolase, encoded by unknown gene. GENE_LIST:
Equation: [c] : acakgp + h2o = acakg + pi
- CDPcholine + 2-Acetyl-1-alkyl-sn-glycerol ⇌ H+ + CMP + 1-alkyl-2-acetyl-sn-glycero-3-phosphocholine in the cytosol. CDP-choline:1-alkyl-2-acetylglycerol cholinephosphotransferase, encoded by cept-2. GENE_LIST: cept-2
Equation: [c] : cdpchol + acakg = cmp + paf + h
- 1-Alkyl-sn-glycerol 3-phosphate + R total 6 Coenzyme A → CoA + 2-Acyl-1-alkyl-sn-glycero-3-phosphate in the cytosol. Acyl-CoA:1-alkyl-sn-glycero-3-phosphate 2-O-acyltransferase, encoded by unknown gene. GENE_LIST:
Equation: [c] : Rtotal6coa + akgp = akac2gp + coa
- H2O + 2-Acyl-1-alkyl-sn-glycero-3-phosphate → Phosphate + 1-alkyl 2-acylglycerol in the cytosol. 1-Alkyl-2-acyl-sn-glycero-3-phosphate phosphohydrolase, encoded by plpp-1.3 or plpp-1.1 or plpp-1.2. GENE_LIST: F53C3.13; F13E6.5; T28D9.3
Equation: [c] : akac2gp + h2o = akac2g + pi
- CDPethanolamine + 1-alkyl 2-acylglycerol ⇌ H+ + CMP + 1-alkyl 2-acylglycerol 3-phosphoethanolamine in the cytosol. CDPethanolamine:1-alkyl-2-acylglycerol ethanolaminephosphotransferase, encoded by cept-1. GENE_LIST: cept-1
Equation: [c] : akac2g + cdpea = akac2gpe + cmp + h
- H+ + NADPH + O2 + 1-alkyl 2-acylglycerol 3-phosphoethanolamine ⇌ 2 H2O + NADP+ + 1-alkenyl 2-acylglycerol 3-phosphoethanolamine plasmalogen in the cytosol. alkyl acyl glycerophosphoethanolamine desaturase, encoded by unknown gene. GENE_LIST:
Equation: [c] : akac2gpe + h + nadph + o2 = alkenac2gpe + (2) h2o + nadp
- H2O + 1-alkenyl 2-acylglycerol 3-phosphoethanolamine plasmalogen → H+ + R total 6 + 1-Alkenylglycerophosphoethanolamine in the cytosol. Plasmenylethanolamine 2-acylhydrolase, encoded by ipla-2 or ipla-3. GENE_LIST: W07A8.2; F47A4.5
Equation: [c] : alkenac2gpe + h2o = alken2gpe + Rtotal6 + h
- H2O + 1-Alkenylglycerophosphoethanolamine ⇌ Ethanolamine phosphate + H+ + 1-(1-Alkenyl)-sn-glycerol in the cytosol. Lysoplasmalogen ethanolamine phosphohydrolase, encoded by T03G6.3 or enpp-1 or C27A7.3 or F13H10.5. GENE_LIST: C27A7.3; C27A7.1; F13H10.5; T03G6.3
Equation: [c] : alken2gpe + h2o = alkenglyc + ethamp + h
- 1-(1-Alkenyl)-sn-glycerol → in the cytosol. 1-(1-Alkenyl)-sn-glycerol demand, encoded by NA. GENE_LIST:
Equation: alkenglyc[c] =
- H+ + CMP + 1-alkenyl 2-acylglycerol 3-phosphoethanolamine plasmalogen ⇌ CDPethanolamine + 1-Alkenyl-2-acylglycerol in the cytosol. O-1-Alk-1-enyl-2-acyl-sn-glycero-3-phosphoethanolamine + CMP = 1-Alkenyl-2-acylglycerol + CDP-ethanolamine, encoded by cept-1 or ept-1. GENE_LIST: cept-1; F54D7.2
Equation: [c] : alkenac2gpe + cmp + h = alkenac2g + cdpea
- 1-Alkenyl-2-acylglycerol → in the cytosol. 1-Alkenyl-2-acylglycerol demand, encoded by NA. GENE_LIST:
Equation: alkenac2g[c] =
- H2O + 1-alkenyl 2-acylglycerol 3-phosphoethanolamine plasmalogen ⇌ Ethanolamine + H+ + 2-Acyl-1-(1-alkenyl)-sn-glycero-3-phosphate in the cytosol. O-1-Alk-1-enyl-2-acyl-sn-glycero-3-phosphoethanolamine phosphatidohydrolase, encoded by pld-1 or (F09G2.8 or T05C3.6 or Y51A2D.13). GENE_LIST: F09G2.8; pld-1; T05C3.6; Y51A2D.13
Equation: [c] : alkenac2gpe + h2o = alkenac2gp + etha + h
- 2-Acyl-1-(1-alkenyl)-sn-glycero-3-phosphate → in the cytosol. 2-Acyl-1-(1-alkenyl)-sn-glycero-3-phosphate demand, encoded by NA. GENE_LIST:
Equation: alkenac2gp[c] =
- CDPcholine + 1-alkyl 2-acylglycerol ⇌ H+ + CMP + 1-alkyl 2-acylglycerol 3-phosphocholine in the cytosol. alkyl acylglycerol phosphocholine transferase, encoded by cept-2. GENE_LIST: cept-2
Equation: [c] : akac2g + cdpchol = akac2gchol + cmp + h
- H2O + 1-alkyl 2-acylglycerol 3-phosphocholine → H+ + 1-Alkyl-2-lyso-sn-glycero-3-phosphocholine + R total 6 in the cytosol. Plasmanylcholine 2-acylhydrolase, encoded by ipla-2 or ipla-3. GENE_LIST: W07A8.2; F47A4.5
Equation: [c] : akac2gchol + h2o = ak2lgchol + Rtotal6 + h

Subsystem: Ether lipid metabolism